One subsystem of Path2Models BMID000000141906, a genome-scale metabolic model of Aggregatibacter actinomycetemcomitans serotype C (strain D11S-1): 2 reactions and 4 genes.
The model assigns no subsystems; reactions are grouped by the KEGG pathway of their KEGG reaction, so a group may be only a fragment of its pathway. Arrows are two-way because the pipeline did not curate directions.

1. L-tyrosine:2-oxoglutarate aminotransferase, EC 2.6.1.1, 2.6.1.5, 2.6.1.57, 2.6.1.9
   2-oxoglutarate + L-tyrosine zwitterion <=> 3-(4-hydroxyphenyl)pyruvate + L-glutamate  (intracellular)
   Genes: D11S_1340 or D11S_1792 or D11S_1804

2. Prephenate:NAD+ oxidoreductase(decarboxylating), EC 1.3.1.12, 1.3.1.43, 1.3.1.52
   prephenate + NAD(+) <=> NADH(2-) + CO(2) + 3-(4-hydroxyphenyl)pyruvate  (intracellular)
   Genes: MetaCyc_GJBF_1241_MONOMER

Genes: D11S_1340, D11S_1792, D11S_1804, MetaCyc_GJBF_1241_MONOMER

Subsystem: Novobiocin biosynthesis